# Styrene degradation - Listeria ivanovii WSLC3009
KEGG pathway liw00643
Organism: Listeria ivanovii WSLC3009 (Prokaryotes > Bacteria > Bacilli > Listeria)
Genes are placed on KEGG's reference pathway by orthology. The organism may not use every step.
Only part of this genome's gene assignments is listed here.
Class: Metabolism > Xenobiotics biodegradation and metabolism

## Reactions
- Lactoyl-CoA => (S)-Lactate. Lactoyl-CoA + Acetate <=> (S)-Lactate + Acetyl-CoA (R05508, EC 2.8.3.1). Catalysed by propionate CoA-transferase: AX25_11545.
- Acrylamide => Acrylic acid. Acrylic acid + Ammonia <=> Acrylamide + H2O (R05551, EC 3.5.1.4). Catalysed by amidase: AX25_02120, AX25_13475.
- 3-Vinylcatechol => 2-Hydroxy-6-oxoocta-2,4,7-trienoate. 3-Vinylcatechol + Oxygen <=> 2-Hydroxy-6-oxoocta-2,4,7-trienoate (R05404, EC 1.13.11.2). Catalysed by catechol 2,3-dioxygenase: AX25_03310.
- 2-Phenylacetamide => Phenylacetic acid. 2-Phenylacetamide + H2O <=> Phenylacetic acid + Ammonia (R02540, EC 3.5.1.4). Catalysed by amidase: AX25_02120, AX25_13475.
